2018-23-05-mb-genC3 (MaryAnnBlaetke/CBM_C3_C4_Metabolism): Alanine, aspartate and glutamate metabolism
Organism: Arabidopsis thaliana
30 reactions and 39 genes.
The model file names no subsystems; reactions are grouped by the subsystem or pathway that their identifiers have in BiGG, VMH, KEGG or MetaCyc, so a group may be only a fragment of its pathway.

reaction | equation | compartment | EC | gene rule | PMID
AspAT_p: Asp aminotransferase | Glutamate + Oxaloacetate ⇌ Aspartate + alpha-Ketoglutarate, 2-Oxoglutarate | peroxisome | 2.6.1.1 | ASP3 [AT5G11520] | -
AspAT2_p: Asp aminotransferase | Alanine + Oxaloacetate ⇌ Aspartate + Pyruvate | peroxisome | 2.6.1.1 | ASP3 [AT5G11520] | -
AlaTA_p: Ala transaminase | Glutamate + Pyruvate ⇌ Alanine + alpha-Ketoglutarate, 2-Oxoglutarate | peroxisome | 2.6.1.2 | GGT1 [AT1G23310] or AOAT2 [AT1G70580] | -
AspAT2_c: Asp aminotransferase | Alanine + Oxaloacetate ⇌ Aspartate + Pyruvate | cytosol | 2.6.1.1 | ACS12 [AT5G51690] or ACS10 [AT1G62960] or ASP4 [AT1G62800] or ASP2 [AT5G19550] or ASP3 [AT5G11520] or AAT [AT2G22250] | -
AsnS_c: Asn synthase | ATP + Aspartate + Glutamine + H2O, water → Adenosine 5-phosphate + Asparagine + Glutamate + H+, proton + Diphosphate, Pyrophosphate | cytosol | 6.3.5.4 | ASN2 [AT5G65010] or ASN3 [AT5G10240] or ASN1 [AT3G47340] or AT2G03667 | -
Asnase_c | Asparagine + H2O, water → Aspartate + Ammonia | cytosol | 3.5.1.38 | ASPGA1 [AT5G08100] and ASPGB1 [AT3G16150] | -
AspAT_c: Asp aminotransferase | Glutamate + Oxaloacetate ⇌ Aspartate + alpha-Ketoglutarate, 2-Oxoglutarate | cytosol | 2.6.1.1 | ACS12 [AT5G51690] or ACS10 [AT1G62960] or ASP4 [AT1G62800] or ASP2 [AT5G19550] or ASP3 [AT5G11520] or AAT [AT2G22250] | -
GluDH3NADP_c: Glu dehydrogenase | Glutamate + H2O, water + NADP+ ⇌ alpha-Ketoglutarate, 2-Oxoglutarate + NADPH + H+, proton + Ammonia | cytosol | 1.4.1.4 | AT1G51720 | -
GluDC_c: Glu decarboxylase | Glutamate + H+, proton → CO2, carbon dioxide + GABA, 4-Aminobutyrate | cytosol | 4.1.1.15 | GAD [AT5G17330] or GAD2 [AT1G65960] or GAD3 [AT2G02000] or GAD4 [AT2G02010] | -
GlnS_c: Gln synthetase | ATP + Glutamate + Ammonia → ADP + Glutamine + H+, proton + Orthophosphate | cytosol | 6.3.1.2 | GSR 1 [AT5G37600] or GLN1.3 [AT3G17820] or GLN1;4 [AT5G16570] or GSR2 [AT1G66200] or GSR2 [AT1G66200] or GLN1;5 [AT1G48470] | -
Glnase_c | Glutamine + H2O, water → Glutamate + Ammonia | cytosol | 3.5.1.38 | PDX2 [AT5G60540] or AT2G03667 | -
P5CDHNAD_h: P5C dehydrogenase | 2 H2O, water + NAD+ + 1-Pyrroline-5-carboxylate → Glutamate + H+, proton + NADH | chloroplast | 1.2.1.88 | ALDH12A1 [AT5G62530] | -
AlaTA_h: Ala transaminase | Glutamate + Pyruvate ⇌ Alanine + alpha-Ketoglutarate, 2-Oxoglutarate | chloroplast | 2.6.1.2 | GGT1 [AT1G23310] or AOAT2 [AT1G70580] or AlaAT1 [AT1G17290] | -
AspAT2_h: Asp aminotransferase | Alanine + Oxaloacetate ⇌ Aspartate + Pyruvate | chloroplast | 2.6.1.1 | AAT [AT2G22250] or ASP5 [AT4G31990] or ASP3 [AT5G11520] | -
ArgSCAS_h: Arg-SCA synthase | ATP + Aspartate + Citrulline → Adenosine 5-phosphate + Argininosuccinate + 3 H+, proton + Diphosphate, Pyrophosphate | chloroplast | 6.3.4.5 | AT4G24830 | -
ArgSCAL_h: Arg-SCA lyase | Argininosuccinate → Arginine + Fumarate | chloroplast | 4.3.2.1 | AT5G10920 | -
GluSNAD_h: Glu synthase | Glutamine + H+, proton + alpha-Ketoglutarate, 2-Oxoglutarate + NADH → 2 Glutamate + NAD+ | chloroplast | 1.4.1.14 | GLT1 [AT5G53460] | -
AspAT_h: Asp aminotransferase | Glutamate + Oxaloacetate ⇌ Aspartate + alpha-Ketoglutarate, 2-Oxoglutarate | chloroplast | 2.6.1.1 | AAT [AT2G22250] or ASP5 [AT4G31990] or ASP3 [AT5G11520] | -
GlnS_h: Gln synthetase | ATP + Glutamate + Ammonia → ADP + Glutamine + H+, proton + Orthophosphate | chloroplast | 6.3.1.2 | GLN1.3 [AT3G17820] or GLN1;5 [AT1G48470] or GS2 [AT5G35630] | -
P5CDHNADP_h: P5C dehydrogenase | 2 H2O, water + NADP+ + 1-Pyrroline-5-carboxylate → Glutamate + H+, proton + NADPH | chloroplast | 1.2.1.88 | ALDH12A1 [AT5G62530] | -
AlaTA_m: Ala transaminase | Glutamate + Pyruvate ⇌ Alanine + alpha-Ketoglutarate, 2-Oxoglutarate | mitochondrion | 2.6.1.2 | ALAAT2 [AT1G72330] or AlaAT1 [AT1G17290] | -
AspAT2_m: Asp aminotransferase | Alanine + Oxaloacetate ⇌ Aspartate + Pyruvate | mitochondrion | 2.6.1.1 | ASP1 [AT2G30970] or ASP5 [AT4G31990] | -
AspAT_m: Asp aminotransferase | Glutamate + Oxaloacetate ⇌ Aspartate + alpha-Ketoglutarate, 2-Oxoglutarate | mitochondrion | 2.6.1.1 | ASP1 [AT2G30970] or ASP5 [AT4G31990] | -
GluDH1NAD_m: Glu dehydrogenase | H+, proton + alpha-Ketoglutarate, 2-Oxoglutarate + NADH + Ammonia ⇌ Glutamate + H2O, water + NAD+ | mitochondrion | 1.4.1.2 | GDH1 [AT5G18170] or GDH2 [AT5G07440] or GDH3 [AT3G03910] | -
GluDH1NADP_m: Glu dehydrogenase | H+, proton + alpha-Ketoglutarate, 2-Oxoglutarate + NADPH + Ammonia ⇌ Glutamate + H2O, water + NADP+ | mitochondrion | 1.4.1.4 | GDH1 [AT5G18170] or GDH2 [AT5G07440] or GDH3 [AT3G03910] | -
GlnS_m: Gln synthetase | ATP + Glutamate + Ammonia → ADP + Glutamine + H+, proton + Orthophosphate | mitochondrion | 6.3.1.2 | GS2 [AT5G35630] | -
SCASeADH_m: SCA-SeA dehydrogenase | H2O, water + NAD+ + Succinate semialdehyde → 2 H+, proton + NADH + Succinate | mitochondrion | 1.2.1.24 | ALDH5F1 [AT1G79440] | -
P5CDHNAD_m: P5C dehydrogenase | 2 H2O, water + NAD+ + 1-Pyrroline-5-carboxylate → Glutamate + H+, proton + NADH | mitochondrion | 1.2.1.88 | ALDH12A1 [AT5G62530] | -
P5CDHNADP_m: P5C dehydrogenase | 2 H2O, water + NADP+ + 1-Pyrroline-5-carboxylate → Glutamate + H+, proton + NADPH | mitochondrion | 1.2.1.88 | ALDH12A1 [AT5G62530] | -
GABATA2_m: GABA transaminase | GABA, 4-Aminobutyrate + alpha-Ketoglutarate, 2-Oxoglutarate → Glutamate + Succinate semialdehyde | mitochondrion | 2.6.1.19 | POP2 [AT3G22200] | 14534310

Genes: GGT1, AOAT2, AlaAT1, ALAAT2, AT4G24830, AT5G10920, ASN2, ASN3, ASN1, AT2G03667, ACS12, ACS10, ASP4, ASP2, ASP3, AAT, ASP5, ASP1, ASPGA1, ASPGB1, AT1G51720, PDX2, GLT1, GDH1, GDH2, GDH3, GAD, GAD2, GAD3, GAD4, POP2, ALDH5F1, GSR 1, GLN1.3, GLN1;4, GSR2, GLN1;5, GS2, ALDH12A1